iECOK1_1307 (pascalaldo/bigg_models_data): Transport, Outer Membrane Porin (part 1 of 2)
Organism: an organism or community that the file does not name
271 reactions and 6 genes.

reaction | equation | compartment | EC | gene rule | PMID
(R)-Propane-1,2-diol transport via diffusion (extracellular to periplasm) | (R)-Propane-1,2-diol [extracellular space] ⇌ (R)-Propane-1,2-diol [periplasm] | several | - | ECOK1_0264 or ECOK1_0996 or ECOK1_1562 or ECOK1_2450 | -
(S)-Propane-1,2-diol transport via diffusion (extracellular to periplasm) | (S)-Propane-1,2-diol [extracellular space] ⇌ (S)-Propane-1,2-diol [periplasm] | several | - | ECOK1_0264 or ECOK1_0996 or ECOK1_1562 or ECOK1_2450 | -
23cAMP transport via diffusion (extracellular to periplasm) | 2',3'-Cyclic AMP [extracellular space] ⇌ 2',3'-Cyclic AMP [periplasm] | several | - | ECOK1_0264 or ECOK1_0996 or ECOK1_1562 or ECOK1_2450 | -
23cCMP transport via diffusion (extracellular to periplasm) | 2',3'-Cyclic CMP [extracellular space] ⇌ 2',3'-Cyclic CMP [periplasm] | several | - | ECOK1_0264 or ECOK1_0996 or ECOK1_1562 or ECOK1_2450 | -
23cGMP transport via diffusion (extracellular to periplasm) | 2',3'-Cyclic GMP [extracellular space] ⇌ 2',3'-Cyclic GMP [periplasm] | several | - | ECOK1_0264 or ECOK1_0996 or ECOK1_1562 or ECOK1_2450 | -
23cUMP transport via diffusion (extracellular to periplasm) | 2',3'-Cyclic UMP [extracellular space] ⇌ 2',3'-Cyclic UMP [periplasm] | several | - | ECOK1_0264 or ECOK1_0996 or ECOK1_1562 or ECOK1_2450 | -
2,3-diaminopropionate transport via diffusion | 2,3-diaminopropionate [extracellular space] ⇌ 2,3-diaminopropionate [periplasm] | several | - | ECOK1_0264 or ECOK1_0996 or ECOK1_1562 or ECOK1_2450 | -
meso-2,6-Diaminoheptanedioate transport via diffusion (extracellular to periplasm) | meso-2,6-Diaminoheptanedioate [extracellular space] ⇌ meso-2,6-Diaminoheptanedioate [periplasm] | several | - | ECOK1_0264 or ECOK1_0996 or ECOK1_1562 or ECOK1_2450 | -
dihydroxyphenylacetaldehyde transport via diffusion (extracellular to periplasm) | 3,4-Dihydroxyphenylacetaldehyde [extracellular space] ⇌ 3,4-Dihydroxyphenylacetaldehyde [periplasm] | several | - | ECOK1_0264 or ECOK1_0996 or ECOK1_1562 or ECOK1_2450 | -
3AMP transport via diffusion (extracellular to periplasm) | 3'-AMP [extracellular space] ⇌ 3'-AMP [periplasm] | several | - | ECOK1_0264 or ECOK1_0996 or ECOK1_1562 or ECOK1_2450 | -
3CMP transport via diffusion (extracellular to periplasm) | 3'-cmp [extracellular space] ⇌ 3'-cmp [periplasm] | several | - | ECOK1_0264 or ECOK1_0996 or ECOK1_1562 or ECOK1_2450 | -
3GMP transport via diffusion (extracellular to periplasm) | 3'-GMP [extracellular space] ⇌ 3'-GMP [periplasm] | several | - | ECOK1_0996 or ECOK1_1562 or ECOK1_2450 or ECOK1_0264 | -
3-hydroxypropionate transport via diffusion (extracellular to periplasm) | 3-Hydroxypropanoate [extracellular space] ⇌ 3-Hydroxypropanoate [periplasm] | several | - | ECOK1_1562 or ECOK1_0996 or ECOK1_2450 or ECOK1_0264 | -
LalaDgluMdap (tripeptide) transport via diffusion (extracellular to periplasm) | L-alanine-D-glutamate-meso-2,6-diaminoheptanedioate [extracellular space] ⇌ L-alanine-D-glutamate-meso-2,6-diaminoheptanedioate [periplasm] | several | - | ECOK1_0264 or ECOK1_0996 or ECOK1_1562 or ECOK1_2450 | -
3UMP transport via diffusion (extracellular to periplasm) | 3'-UMP [extracellular space] ⇌ 3'-UMP [periplasm] | several | - | ECOK1_0264 or ECOK1_0996 or ECOK1_1562 or ECOK1_2450 | -
4-hydroxyphenylacetaldehyde transport via diffusion (extracellular to periplasm) | 4-Hydroxyphenylacetaldehyde [extracellular space] ⇌ 4-Hydroxyphenylacetaldehyde [periplasm] | several | - | ECOK1_0264 or ECOK1_0996 or ECOK1_1562 or ECOK1_2450 | -
LalaDgluMdapDala (pentapeptide) transport via diffusion (extracellular to periplasm) | L-alanine-D-glutamate-meso-2,6-diaminoheptanedioate-D-alanine [extracellular space] ⇌ L-alanine-D-glutamate-meso-2,6-diaminoheptanedioate-D-alanine [periplasm] | several | - | ECOK1_0264 or ECOK1_0996 or ECOK1_1562 or ECOK1_2450 | -
5-Dehydro-D-gluconate transport via diffusion (extracellular to periplasm) | 5-Dehydro-D-gluconate [extracellular space] ⇌ 5-Dehydro-D-gluconate [periplasm] | several | - | ECOK1_0264 or ECOK1_0996 or ECOK1_2450 or ECOK1_1562 | -
5-Methylthio-D-ribose transport via proton diffusion (extracellular to periplasm) | 5-Methylthio-D-ribose [extracellular space] ⇌ 5-Methylthio-D-ribose [periplasm] | several | - | ECOK1_1562 or ECOK1_0996 or ECOK1_2450 or ECOK1_0264 | -
4-aminobutyrate transport via diffusion (extracellular to periplasm) | 4-Aminobutanoate [extracellular space] ⇌ 4-Aminobutanoate [periplasm] | several | - | ECOK1_0264 or ECOK1_0996 or ECOK1_1562 or ECOK1_2450 | -
acetoacetate transport via diffusion (extracellular to periplasm) | Acetoacetate [extracellular space] ⇌ Acetoacetate [periplasm] | several | - | ECOK1_0264 or ECOK1_0996 or ECOK1_1562 or ECOK1_2450 | -
acetaldehyde transport via diffusion (extracellular to periplasm) | Acetaldehyde [extracellular space] ⇌ Acetaldehyde [periplasm] | several | - | ECOK1_0264 or ECOK1_0996 or ECOK1_1562 or ECOK1_2450 | -
N-acetyl-D-galactosamine 1-phosphate transport via diffusion (extracellular to periplasm) | N-Acetyl-D-galactosamine 1-phosphate [extracellular space] ⇌ N-Acetyl-D-galactosamine 1-phosphate [periplasm] | several | - | ECOK1_0264 or ECOK1_0996 or ECOK1_1562 or ECOK1_2450 | -
N-acetyl-D-galactosamine transport via diffusion (extracellular to periplasm) | N-Acetyl-D-galactosamine [extracellular space] ⇌ N-Acetyl-D-galactosamine [periplasm] | several | - | ECOK1_0264 or ECOK1_0996 or ECOK1_1562 or ECOK1_2450 | -
N-acetyl-D-glucosamine 1-phosphate transport via diffusion (extracellular to periplasm) | N-Acetyl-D-glucosamine 1-phosphate [extracellular space] ⇌ N-Acetyl-D-glucosamine 1-phosphate [periplasm] | several | - | ECOK1_0264 or ECOK1_0996 or ECOK1_1562 or ECOK1_2450 | -
N-Acetyl-D-glucosamine transport via diffusion (extracellular to periplasm) | N-Acetyl-D-glucosamine [extracellular space] ⇌ N-Acetyl-D-glucosamine [periplasm] | several | - | ECOK1_0264 or ECOK1_0996 or ECOK1_1562 or ECOK1_2450 | -
N-acetyl-D-mannosamine transport via diffusion (extracellular to periplasm) | N-Acetyl-D-mannosamine [extracellular space] ⇌ N-Acetyl-D-mannosamine [periplasm] | several | - | ECOK1_0264 or ECOK1_0996 or ECOK1_1562 or ECOK1_2450 | -
N-acetylmuramate transport via diffusion (extracellular to periplasm) | N-Acetylmuramate [extracellular space] → N-Acetylmuramate [periplasm] | several | - | ECOK1_0264 or ECOK1_0996 or ECOK1_1562 or ECOK1_2450 | -
O-Acetyl-L-serine transport via diffusion (extracellular to periplasm) | O-Acetyl-L-serine [extracellular space] ⇌ O-Acetyl-L-serine [periplasm] | several | - | ECOK1_1562 or ECOK1_2450 or ECOK1_0264 or ECOK1_0996 | -
Acetate transport via diffusion (extracellular to periplasm) | Acetate [extracellular space] ⇌ Acetate [periplasm] | several | - | ECOK1_0264 or ECOK1_0996 or ECOK1_1562 or ECOK1_2450 | -
adenine transport via diffusion (extracellular to periplasm) | Adenine [extracellular space] ⇌ Adenine [periplasm] | several | - | ECOK1_0264 or ECOK1_0996 or ECOK1_1562 or ECOK1_2450 | -
agmatine transport via diffusion (extracellular to periplasm) | Agmatine [extracellular space] ⇌ Agmatine [periplasm] | several | - | ECOK1_0264 or ECOK1_0996 or ECOK1_1562 or ECOK1_2450 | -
alpha-ketoglutarate transport via diffusion (extracellular to periplasm) | 2-Oxoglutarate [extracellular space] ⇌ 2-Oxoglutarate [periplasm] | several | - | ECOK1_0264 or ECOK1_0996 or ECOK1_1562 or ECOK1_2450 | -
D-alanyl-D-alanine (DalaDala) transport via diffusion (extracellular to periplasm) | D-Alanyl-D-alanine [extracellular space] ⇌ D-Alanyl-D-alanine [periplasm] | several | - | ECOK1_0264 or ECOK1_0996 or ECOK1_1562 or ECOK1_2450 | -
L-alanine transport via diffusion (extracellular to periplasm) | L-Alanine [extracellular space] ⇌ L-Alanine [periplasm] | several | - | ECOK1_0264 or ECOK1_0996 or ECOK1_1562 or ECOK1_2450 | -
allantoin transport via diffusion (extracellular to periplasm) | Allantoin [extracellular space] ⇌ Allantoin [periplasm] | several | - | ECOK1_0264 or ECOK1_0996 or ECOK1_1562 or ECOK1_2450 | -
Allose transport via diffusion (extracellular to periplasm) | D-Allose [extracellular space] ⇌ D-Allose [periplasm] | several | - | ECOK1_0264 or ECOK1_0996 or ECOK1_1562 or ECOK1_2450 | -
AMP transport via diffusion (extracellular to periplasm) | AMP [extracellular space] ⇌ AMP [periplasm] | several | - | ECOK1_2450 or ECOK1_0996 or ECOK1_1562 or ECOK1_0264 | -
GlcNAc-anhMurNAc transport via diffusion (extracellular to periplasm) | N-Acetyl-D-glucosamine(anhydrous)N-Acetylmuramic acid [extracellular space] ⇌ N-Acetyl-D-glucosamine(anhydrous)N-Acetylmuramic acid [periplasm] | several | - | ECOK1_0264 or ECOK1_0996 or ECOK1_1562 or ECOK1_2450 | -
arbutin transport via diffusion (extracellular to periplasm) | Arbutin [extracellular space] → Arbutin [periplasm] | several | - | ECOK1_2450 or ECOK1_1562 or ECOK1_0264 or ECOK1_0996 | -
L-arabinose transport via diffusion (extracellular to periplasm) | L-Arabinose [extracellular space] ⇌ L-Arabinose [periplasm] | several | - | ECOK1_0264 or ECOK1_0996 or ECOK1_1562 or ECOK1_2450 | -
L-arginine transport via diffusion (extracellular to periplasm) | L-Arginine [extracellular space] ⇌ L-Arginine [periplasm] | several | - | ECOK1_0264 or ECOK1_0996 or ECOK1_1562 or ECOK1_2450 | -
L-ascorbate transport via diffusion (extracellular to periplasm) | L-Ascorbate [extracellular space] ⇌ L-Ascorbate [periplasm] | several | - | ECOK1_0264 or ECOK1_0996 or ECOK1_1562 or ECOK1_2450 | -
L-asparagine transport via diffusion (extracellular to periplasm) | L-Asparagine [extracellular space] ⇌ L-Asparagine [periplasm] | several | - | ECOK1_0264 or ECOK1_0996 or ECOK1_1562 or ECOK1_2450 | -
arsenite transport via diffusion (extracellular to periplasm) | arsenite [extracellular space] ⇌ arsenite [periplasm] | several | - | ECOK1_0264 or ECOK1_0996 or ECOK1_1562 or ECOK1_2450 | -
L-aspartate transport via diffusion (extracellular to periplasm) | L-Aspartate [extracellular space] ⇌ L-Aspartate [periplasm] | several | - | ECOK1_0264 or ECOK1_0996 or ECOK1_1562 or ECOK1_2450 | -
beta-alanine transport via diffusion (extracellular to periplasm) | beta-Alanine [extracellular space] ⇌ beta-Alanine [periplasm] | several | - | ECOK1_0264 or ECOK1_0996 or ECOK1_1562 or ECOK1_2450 | -
Biotin transport via diffusion (extracellular to periplasm) | Biotin [extracellular space] ⇌ Biotin [periplasm] | several | - | ECOK1_2450 or ECOK1_1562 or ECOK1_0264 or ECOK1_0996 | -
butanesulfonate transport via diffusion (extracellular to periplasm) | butanesulfonate [extracellular space] ⇌ butanesulfonate [periplasm] | several | - | ECOK1_0264 or ECOK1_0996 or ECOK1_1562 or ECOK1_2450 | -
Butyrate transport via diffusion (extracellular to periplasm) | Butyrate (n-C4:0) [extracellular space] ⇌ Butyrate (n-C4:0) [periplasm] | several | - | ECOK1_0264 or ECOK1_0996 or ECOK1_1562 or ECOK1_2450 | -
calcium (Ca+2) transport via diffusion (extracellular to periplasm) | Calcium [extracellular space] ⇌ Calcium [periplasm] | several | 3.6.3.8 | ECOK1_0264 or ECOK1_0996 or ECOK1_1562 or ECOK1_2450 | -
cadmium (Cd+2) transport via diffusion (extracellular to periplasm) | Cadmium [extracellular space] ⇌ Cadmium [periplasm] | several | - | ECOK1_0264 or ECOK1_0996 or ECOK1_1562 or ECOK1_2450 | -
L-Cysteinylglycine transport via diffusion (extracellular to periplasm) | Cys-Gly [extracellular space] ⇌ Cys-Gly [periplasm] | several | - | ECOK1_0264 or ECOK1_0996 or ECOK1_1562 or ECOK1_2450 | -
choline transport via diffusion (extracellular to periplasm) | Choline [extracellular space] ⇌ Choline [periplasm] | several | - | ECOK1_0264 or ECOK1_0996 or ECOK1_1562 or ECOK1_2450 | -
chitobiose transport via diffusion (extracellular to periplasm) | N,N'-diacetylchitobiose [extracellular space] ⇌ N,N'-diacetylchitobiose [periplasm] | several | - | ECOK1_2450 or ECOK1_0996 or ECOK1_1562 or ECOK1_0264 | -
citrate transport via diffusion (extracellular to periplasm) | Citrate [extracellular space] ⇌ Citrate [periplasm] | several | - | ECOK1_0264 or ECOK1_0996 or ECOK1_1562 or ECOK1_2450 | -
chloride (Cl-1) transport via diffusion (extracellular to periplasm) | Chloride [extracellular space] ⇌ Chloride [periplasm] | several | - | ECOK1_0264 or ECOK1_0996 or ECOK1_1562 or ECOK1_2450 | -
CMP transport via diffusion (extracellular to periplasm) | CMP [extracellular space] ⇌ CMP [periplasm] | several | - | ECOK1_0264 or ECOK1_0996 or ECOK1_1562 or ECOK1_2450 | -
Chloramphenicol transport via diffusion (extracellular to periplasm) | Chloramphenicol [extracellular space] ⇌ Chloramphenicol [periplasm] | several | - | ECOK1_1562 or ECOK1_2450 or ECOK1_0996 or ECOK1_0264 | -
CO2 transport via diffusion (extracellular to periplasm) | CO2 [extracellular space] ⇌ CO2 [periplasm] | several | - | ECOK1_0264 or ECOK1_0996 or ECOK1_1562 or ECOK1_2450 | -
cobalt (Co+2) transport via diffusion (extracellular to periplasm) | Co2+ [extracellular space] ⇌ Co2+ [periplasm] | several | - | ECOK1_0264 or ECOK1_0996 or ECOK1_1562 or ECOK1_2450 | -
D-carnitine transport via diffusion (extracellular to periplasm) | D-Carnitine [extracellular space] ⇌ D-Carnitine [periplasm] | several | - | ECOK1_1562 or ECOK1_2450 or ECOK1_0996 or ECOK1_0264 | -
L-carnitine transport via diffusion (extracellular to periplasm) | L-Carnitine [extracellular space] ⇌ L-Carnitine [periplasm] | several | - | ECOK1_0264 or ECOK1_0996 or ECOK1_1562 or ECOK1_2450 | -
cytosine transport via diffusion (extracellular to periplasm) | Cytosine [extracellular space] ⇌ Cytosine [periplasm] | several | - | ECOK1_0264 or ECOK1_0996 or ECOK1_1562 or ECOK1_2450 | -
copper (Cu+2) transport via diffusion (extracellular to periplasm) | Cu2+ [extracellular space] ⇌ Cu2+ [periplasm] | several | - | ECOK1_2450 or ECOK1_0264 or ECOK1_0996 or ECOK1_1562 | -
copper (Cu+1) transport via diffusion (extracellular to periplasm) | Cu+ [extracellular space] ⇌ Cu+ [periplasm] | several | - | ECOK1_0264 or ECOK1_0996 or ECOK1_1562 or ECOK1_2450 | -
Cyanide transport via diffusion (extracellular to periplasm) | Hydrogen cyanide [extracellular space] ⇌ Hydrogen cyanide [periplasm] | several | - | ECOK1_0264 or ECOK1_0996 or ECOK1_1562 or ECOK1_2450 | -
Cyanate transport via diffusion (extracellular to periplasm) | Cyanate [extracellular space] ⇌ Cyanate [periplasm] | several | - | ECOK1_0264 or ECOK1_0996 or ECOK1_1562 or ECOK1_2450 | -
D-cysteine transport via diffusion (extracellular to periplasm) | D-Cysteine [extracellular space] ⇌ D-Cysteine [periplasm] | several | - | ECOK1_0264 or ECOK1_0996 or ECOK1_1562 or ECOK1_2450 | -
L-cysteine transport via diffusion (extracellular to periplasm) | L-Cysteine [extracellular space] ⇌ L-Cysteine [periplasm] | several | - | ECOK1_0264 or ECOK1_0996 or ECOK1_1562 or ECOK1_2450 | -
cytidine transport via diffusion (extracellular to periplasm) | Cytidine [extracellular space] ⇌ Cytidine [periplasm] | several | - | ECOK1_0264 or ECOK1_0996 or ECOK1_1562 or ECOK1_2450 | -
D-lactate transport via diffusion (extracellular to periplasm) | D-Lactate [extracellular space] ⇌ D-Lactate [periplasm] | several | - | ECOK1_0264 or ECOK1_0996 or ECOK1_1562 or ECOK1_2450 | -
D-Alanine transport via diffusion (extracellular to periplasm) | D-Alanine [extracellular space] ⇌ D-Alanine [periplasm] | several | - | ECOK1_0264 or ECOK1_0996 or ECOK1_1562 or ECOK1_2450 | -
dAMP transport via diffusion (extracellular to periplasm) | dAMP [extracellular space] ⇌ dAMP [periplasm] | several | - | ECOK1_0264 or ECOK1_0996 or ECOK1_1562 or ECOK1_2450 | -
1,5-Diaminopentane transport via diffusion (extracellular to periplasm) | 1,5-Diaminopentane [extracellular space] ⇌ 1,5-Diaminopentane [periplasm] | several | - | ECOK1_0264 or ECOK1_0996 or ECOK1_1562 or ECOK1_2450 | -
Decanoate transport via diffusion (extracellular to periplasm) | Decanoate (n-C10:0) [extracellular space] ⇌ Decanoate (n-C10:0) [periplasm] | several | - | ECOK1_0264 or ECOK1_0996 or ECOK1_1562 or ECOK1_2450 | -
dCMP transport via diffusion (extracellular to periplasm) | dCMP [extracellular space] ⇌ dCMP [periplasm] | several | - | ECOK1_0264 or ECOK1_0996 or ECOK1_1562 or ECOK1_2450 | -
2-dehydro-3-deoxy-D-gluconate transport via diffusion (extracellular to periplasm) | 2-Dehydro-3-deoxy-D-gluconate [extracellular space] ⇌ 2-Dehydro-3-deoxy-D-gluconate [periplasm] | several | - | ECOK1_0996 or ECOK1_1562 or ECOK1_2450 or ECOK1_0264 | -
dGMP transport via diffusion (extracellular to periplasm) | dGMP [extracellular space] ⇌ dGMP [periplasm] | several | - | ECOK1_0264 or ECOK1_0996 or ECOK1_1562 or ECOK1_2450 | -
deoxyguanosine transport via diffusion (extracellular to periplasm) | Deoxyguanosine [extracellular space] ⇌ Deoxyguanosine [periplasm] | several | - | ECOK1_0264 or ECOK1_0996 or ECOK1_1562 or ECOK1_2450 | -
Dihydroxyacetone transport via diffusion (extracellular to periplasm) | Dihydroxyacetone [extracellular space] ⇌ Dihydroxyacetone [periplasm] | several | - | ECOK1_0264 or ECOK1_0996 or ECOK1_1562 or ECOK1_2450 | -
dIMP transport via diffusion (extracellular to periplasm) | dIMP [extracellular space] ⇌ dIMP [periplasm] | several | - | ECOK1_0264 or ECOK1_0996 or ECOK1_1562 or ECOK1_2450 | -
deoxyinosine transport via diffusion (extracellular to periplasm) | Deoxyinosine [extracellular space] ⇌ Deoxyinosine [periplasm] | several | - | ECOK1_0264 or ECOK1_0996 or ECOK1_1562 or ECOK1_2450 | -
Dimethyl sulfoxide transport via diffusion (extracellular to periplasm) | Dimethyl sulfoxide [extracellular space] ⇌ Dimethyl sulfoxide [periplasm] | several | - | ECOK1_0264 or ECOK1_0996 or ECOK1_1562 or ECOK1_2450 | -
Dimethyl sulfide transport via diffusion (extracellular to periplasm) | Dimethyl sulfide [extracellular space] ⇌ Dimethyl sulfide [periplasm] | several | - | ECOK1_0264 or ECOK1_0996 or ECOK1_1562 or ECOK1_2450 | -
dopamine transport via diffusion (extracellular to periplasm) | Dopamine [extracellular space] ⇌ Dopamine [periplasm] | several | - | ECOK1_0264 or ECOK1_0996 or ECOK1_1562 or ECOK1_2450 | -
Doxorubicin transport via diffusion (extracellular to periplasm) | doxorubicin [extracellular space] ⇌ doxorubicin [periplasm] | several | - | ECOK1_1562 or ECOK1_2450 or ECOK1_0996 or ECOK1_0264 | -
D-serine transport via diffusion (extracellular to periplasm) | D-Serine [extracellular space] ⇌ D-Serine [periplasm] | several | - | ECOK1_0264 or ECOK1_0996 or ECOK1_1562 or ECOK1_2450 | -
dTMP transport via diffusion (extracellular to periplasm) | dTMP [extracellular space] ⇌ dTMP [periplasm] | several | - | ECOK1_0264 or ECOK1_0996 or ECOK1_1562 or ECOK1_2450 | -
dUMP transport via diffusion (extracellular to periplasm) | dUMP [extracellular space] ⇌ dUMP [periplasm] | several | - | ECOK1_0264 or ECOK1_0996 or ECOK1_1562 or ECOK1_2450 | -
ethanolamine transport via diffusion (extracellular) | Ethanolamine [extracellular space] ⇌ Ethanolamine [periplasm] | several | - | ECOK1_0264 or ECOK1_0996 or ECOK1_1562 or ECOK1_2450 | -
ethanesulfonate transport via diffusion (extracellular to periplasm) | ethanesulfonate [extracellular space] ⇌ ethanesulfonate [periplasm] | several | - | ECOK1_0264 or ECOK1_0996 or ECOK1_1562 or ECOK1_2450 | -
ethanol transport via diffusion (extracellular to periplasm) | Ethanol [extracellular space] ⇌ Ethanol [periplasm] | several | - | ECOK1_0264 or ECOK1_0996 or ECOK1_1562 or ECOK1_2450 | -
fructose 6-phosphate transport via diffusion (extracellular to periplasm) | D-Fructose 6-phosphate [extracellular space] ⇌ D-Fructose 6-phosphate [periplasm] | several | - | ECOK1_0264 or ECOK1_0996 or ECOK1_1562 or ECOK1_2450 | -
formaldehyde transport via diffusion (extracellular to periplasm) | Formaldehyde [extracellular space] ⇌ Formaldehyde [periplasm] | several | - | ECOK1_0264 or ECOK1_0996 or ECOK1_1562 or ECOK1_2450 | -
iron (II) transport via diffusion (extracellular to periplasm) | Fe2+ [extracellular space] ⇌ Fe2+ [periplasm] | several | - | ECOK1_0264 or ECOK1_0996 or ECOK1_1562 or ECOK1_2450 | -
iron (III) transport via diffusion (extracellular to periplasm) | Fe3+ [extracellular space] ⇌ Fe3+ [periplasm] | several | - | ECOK1_0264 or ECOK1_0996 or ECOK1_1562 or ECOK1_2450 | -
formate transport via diffusion (extracellular to periplasm) | Formate [extracellular space] ⇌ Formate [periplasm] | several | - | ECOK1_0264 or ECOK1_0996 or ECOK1_1562 or ECOK1_2450 | -
fructoselysine transporter via diffusion (extracellular) | fructoselysine [extracellular space] ⇌ fructoselysine [periplasm] | several | - | ECOK1_0264 or ECOK1_0996 or ECOK1_1562 or ECOK1_2450 | -
D-fructuronate transport via diffusion (extracellular) | D-Fructuronate [extracellular space] ⇌ D-Fructuronate [periplasm] | several | - | ECOK1_0264 or ECOK1_0996 or ECOK1_1562 or ECOK1_2450 | -
D-fructose transport via diffusion (extracellular to periplasm) | D-Fructose [extracellular space] ⇌ D-Fructose [periplasm] | several | - | ECOK1_0264 or ECOK1_0996 or ECOK1_1562 or ECOK1_2450 | -
L-fucose transport via diffusion (extracellular to periplasm) | L-Fucose [extracellular space] ⇌ L-Fucose [periplasm] | several | - | ECOK1_0264 or ECOK1_0996 or ECOK1_1562 or ECOK1_2450 | -
Fumarate transport via diffusion (extracellular to periplasm) | Fumarate [extracellular space] ⇌ Fumarate [periplasm] | several | - | ECOK1_0264 or ECOK1_0996 or ECOK1_1562 or ECOK1_2450 | -
Fusidic acid transport via diffusion (extracellular to periplasm) | fusidic acid [extracellular space] ⇌ fusidic acid [periplasm] | several | - | ECOK1_1562 or ECOK1_2450 or ECOK1_0996 or ECOK1_0264 | -
D-glucose 1-phosphate transport via diffusion | D-Glucose 1-phosphate [extracellular space] ⇌ D-Glucose 1-phosphate [periplasm] | several | - | ECOK1_0264 or ECOK1_0996 or ECOK1_1562 or ECOK1_2450 | -
glycero-3-phosphocholine transport via diffusion (extracellular to periplasm) | sn-Glycero-3-phosphocholine [extracellular space] ⇌ sn-Glycero-3-phosphocholine [periplasm] | several | - | ECOK1_0264 or ECOK1_0996 or ECOK1_1562 or ECOK1_2450 | -
glycero-3-phosphoethanolamine transport via diffusion (extracellular to periplasm) | sn-Glycero-3-phosphoethanolamine [extracellular space] ⇌ sn-Glycero-3-phosphoethanolamine [periplasm] | several | - | ECOK1_0996 or ECOK1_1562 or ECOK1_2450 or ECOK1_0264 | -
glycerophoglycerol transport via diffusion (extracellular to periplasm) | Glycerophosphoglycerol [extracellular space] ⇌ Glycerophosphoglycerol [periplasm] | several | - | ECOK1_0264 or ECOK1_0996 or ECOK1_1562 or ECOK1_2450 | -
glycero-3-phospho-1-inositol transport via diffusion (extracellular to periplasm) | sn-Glycero-3-phospho-1-inositol [extracellular space] ⇌ sn-Glycero-3-phospho-1-inositol [periplasm] | several | - | ECOK1_0264 or ECOK1_0996 or ECOK1_1562 or ECOK1_2450 | -
glycerophosphserine transport via diffusion (extracellular to periplasm) | Glycerophosphoserine [extracellular space] ⇌ Glycerophosphoserine [periplasm] | several | - | ECOK1_0264 or ECOK1_0996 or ECOK1_1562 or ECOK1_2450 | -
glucose 6-phosphate transport via diffusion (extracellular to periplasm) | D-Glucose 6-phosphate [extracellular space] ⇌ D-Glucose 6-phosphate [periplasm] | several | - | ECOK1_0264 or ECOK1_0996 or ECOK1_1562 or ECOK1_2450 | -
D-galactose 1-phosphate transport via diffusion (extracellular to periplasm) | alpha-D-Galactose 1-phosphate [extracellular space] ⇌ alpha-D-Galactose 1-phosphate [periplasm] | several | - | ECOK1_0264 or ECOK1_0996 or ECOK1_1562 or ECOK1_2450 | -
beta D-galactose transport via diffusion (extracellular to periplasm) | beta D-Galactose [extracellular space] ⇌ beta D-Galactose [periplasm] | several | - | ECOK1_0264 or ECOK1_0996 or ECOK1_1562 or ECOK1_2450 | -
L-galactonate transport via diffusion (extracellular to periplasm) | L-Galactonate [extracellular space] ⇌ L-Galactonate [periplasm] | several | - | ECOK1_2450 or ECOK1_1562 or ECOK1_0996 or ECOK1_0264 | -
D-galactonate transport via diffusion (extracellular to periplasm) | D-Galactonate [extracellular space] ⇌ D-Galactonate [periplasm] | several | - | ECOK1_0264 or ECOK1_0996 or ECOK1_1562 or ECOK1_2450 | -
D-galactarte transport via diffusion (extracellular to periplasm) | D-Galactarate [extracellular space] ⇌ D-Galactarate [periplasm] | several | - | ECOK1_0264 or ECOK1_0996 or ECOK1_1562 or ECOK1_2450 | -
Galactitol transport via diffusion (extracellular to periplasm) | Galactitol [extracellular space] ⇌ Galactitol [periplasm] | several | - | ECOK1_0264 or ECOK1_0996 or ECOK1_1562 or ECOK1_2450 | -
D-galacturonate transport via diffusion (extracellular to periplasm) | D-Galacturonate [extracellular space] ⇌ D-Galacturonate [periplasm] | several | - | ECOK1_0264 or ECOK1_0996 or ECOK1_1562 or ECOK1_2450 | -
D-galactose transport via diffusion (extracellular to periplasm) | D-Galactose [extracellular space] ⇌ D-Galactose [periplasm] | several | - | ECOK1_0264 or ECOK1_0996 or ECOK1_1562 or ECOK1_2450 | -
D-glucosamine 6-phosphate transport via diffusion (extracellular to periplasm) | D-Glucosamine 6-phosphate [extracellular space] ⇌ D-Glucosamine 6-phosphate [periplasm] | several | - | ECOK1_0264 or ECOK1_0996 or ECOK1_1562 or ECOK1_2450 | -
D-glucosamine transport via diffusion (extracellular to periplasm) | D-Glucosamine [extracellular space] ⇌ D-Glucosamine [periplasm] | several | - | ECOK1_0264 or ECOK1_0996 or ECOK1_1562 or ECOK1_2450 | -
gamma-butyrobetaine transport via diffusion (extracellular to periplasm) | gamma-butyrobetaine [extracellular space] ⇌ gamma-butyrobetaine [periplasm] | several | - | ECOK1_0264 or ECOK1_0996 or ECOK1_1562 or ECOK1_2450 | -
GDP transport via diffusion (extracellular to periplasm) | GDP [extracellular space] ⇌ GDP [periplasm] | several | - | ECOK1_1562 or ECOK1_2450 or ECOK1_0996 or ECOK1_0264 | -
D-gluconate transport via diffusion (extracellular to periplasm) | D-Gluconate [extracellular space] ⇌ D-Gluconate [periplasm] | several | - | ECOK1_0264 or ECOK1_0996 or ECOK1_1562 or ECOK1_2450 | -
D-glucarate transport via diffusion (extracellular to periplasm) | D-Glucarate [extracellular space] ⇌ D-Glucarate [periplasm] | several | - | ECOK1_0264 or ECOK1_0996 or ECOK1_1562 or ECOK1_2450 | -
D-glucuronate 1-phosphate transport via diffusion (extracellular to periplasm) | D-Glucuronate 1-phosphate [extracellular space] ⇌ D-Glucuronate 1-phosphate [periplasm] | several | - | ECOK1_0264 or ECOK1_0996 or ECOK1_1562 or ECOK1_2450 | -
D-glucuronat transport via diffusion (extracellular to periplasm) | D-Glucuronate [extracellular space] ⇌ D-Glucuronate [periplasm] | several | - | ECOK1_0264 or ECOK1_0996 or ECOK1_1562 or ECOK1_2450 | -
glucose transport via diffusion (extracellular to periplasm) | D-Glucose [extracellular space] ⇌ D-Glucose [periplasm] | several | - | ECOK1_0264 or ECOK1_0996 or ECOK1_1562 or ECOK1_2450 | -
L-glutamine transport via diffusion (extracellular to periplasm) | L-Glutamine [extracellular space] ⇌ L-Glutamine [periplasm] | several | - | ECOK1_0264 or ECOK1_0996 or ECOK1_1562 or ECOK1_2450 | -
L-glutamate transport via diffusion (extracellular to periplasm) | L-Glutamate [extracellular space] ⇌ L-Glutamate [periplasm] | several | - | ECOK1_0264 or ECOK1_0996 or ECOK1_1562 or ECOK1_2450 | -
Glyceraldehyde transport via diffusion (extracellular to periplasm) | D-Glyceraldehyde [extracellular space] ⇌ D-Glyceraldehyde [periplasm] | several | - | ECOK1_0264 or ECOK1_0996 or ECOK1_1562 or ECOK1_2450 | -
Glycine betaine transport via diffusion (extracellular to periplasm) | Glycine betaine [extracellular space] ⇌ Glycine betaine [periplasm] | several | - | ECOK1_0264 or ECOK1_0996 or ECOK1_1562 or ECOK1_2450 | -
Glycerol-2-phosphate transport via diffusion (extracellular to periplasm) | Glycerol 2-phosphate [extracellular space] ⇌ Glycerol 2-phosphate [periplasm] | several | - | ECOK1_2450 or ECOK1_0264 or ECOK1_0996 or ECOK1_1562 | -